# Metabolic pathways - Methylobacter sp. S3L5C (part 1 of 7)
KEGG pathway mesl01100
Organism: Methylobacter sp. S3L5C (Prokaryotes > Bacteria > other Gammaproteobacteria > Methylobacter)
Projected from a reference pathway through KEGG orthologs, so not all of it need apply to this organism.
Class: Pathway map

Fatty acid biosynthesis, elongation (module M00083, complete in this genome):
1) Acetyl-[acyl-carrier protein] + Malonyl-[acyl-carrier protein] <=> Acetoacetyl-[acp]. Acetyl-[acyl-carrier protein] + Malonyl-[acyl-carrier protein] <=> Acetoacetyl-[acp] + CO2 + Acyl-carrier protein (R04355, EC 2.3.1.179, 2.3.1.41). Catalysed by 3-oxoacyl-[acyl-carrier-protein] synthase I: fabB (KKZ03_02215), KKZ03_10345; 3-oxoacyl-[acyl-carrier-protein] synthase II: fabF (KKZ03_06990), KKZ03_10330.
2) Acetoacetyl-[acp] <=> (3R)-3-Hydroxybutanoyl-[acyl-carrier protein]. (3R)-3-Hydroxybutanoyl-[acyl-carrier protein] + NADP+ <=> Acetoacetyl-[acp] + NADPH + H+ (R04533, EC 1.1.1.100). Catalysed by 3-oxoacyl-[acyl-carrier protein] reductase: fabG (KKZ03_06980), fabG (KKZ03_10335), KKZ03_12870.
3) (3R)-3-Hydroxybutanoyl-[acyl-carrier protein] <=> But-2-enoyl-[acyl-carrier protein]. (3R)-3-Hydroxybutanoyl-[acyl-carrier protein] <=> But-2-enoyl-[acyl-carrier protein] + H2O (R04428, EC 4.2.1.59). Catalysed by 3-hydroxyacyl-[acyl-carrier protein] dehydratase / trans-2-decenoyl-[acyl-carrier protein] isomerase: fabA (KKZ03_02220); 3-hydroxyacyl-[acyl-carrier-protein] dehydratase: fabZ (KKZ03_02430).
4) But-2-enoyl-[acyl-carrier protein] <=> Butyryl-[acp]. Butyryl-[acp] + NAD+ <=> But-2-enoyl-[acyl-carrier protein] + NADH + H+ (R04429, EC 1.3.1.9). Catalysed by enoyl-[acyl-carrier protein] reductase I: KKZ03_11325. Alternatively: Butyryl-[acp] + NADP+ <=> But-2-enoyl-[acyl-carrier protein] + NADPH + H+ (R04430, EC 1.3.1.10). Catalysed by enoyl-[acyl-carrier protein] reductase I: KKZ03_11325.
5) Butyryl-[acp] + Malonyl-[acyl-carrier protein] <=> 3-Oxohexanoyl-[acp]. Butyryl-[acp] + Malonyl-[acyl-carrier protein] <=> 3-Oxohexanoyl-[acp] + CO2 + Acyl-carrier protein (R04952, EC 2.3.1.179, 2.3.1.41). Catalysed by 3-oxoacyl-[acyl-carrier-protein] synthase I: fabB, KKZ03_10345; 3-oxoacyl-[acyl-carrier-protein] synthase II: fabF, KKZ03_10330.
6) 3-Oxohexanoyl-[acp] <=> (3R)-3-Hydroxyhexanoyl-[acyl-carrier protein]. (3R)-3-Hydroxyhexanoyl-[acyl-carrier protein] + NADP+ <=> 3-Oxohexanoyl-[acp] + NADPH + H+ (R04953, EC 1.1.1.100). Catalysed by 3-oxoacyl-[acyl-carrier protein] reductase: fabG, KKZ03_12870.
7) (3R)-3-Hydroxyhexanoyl-[acyl-carrier protein] <=> trans-Hex-2-enoyl-[acp]. (3R)-3-Hydroxyhexanoyl-[acyl-carrier protein] <=> trans-Hex-2-enoyl-[acp] + H2O (R04954, EC 4.2.1.59). Catalysed by 3-hydroxyacyl-[acyl-carrier protein] dehydratase / trans-2-decenoyl-[acyl-carrier protein] isomerase: fabA; 3-hydroxyacyl-[acyl-carrier-protein] dehydratase: fabZ.
8) trans-Hex-2-enoyl-[acp] <=> Hexanoyl-[acp]. Hexanoyl-[acp] + NAD+ <=> trans-Hex-2-enoyl-[acp] + NADH + H+ (R04955, EC 1.3.1.9). Catalysed by enoyl-[acyl-carrier protein] reductase I: KKZ03_11325. Alternatively: Hexanoyl-[acp] + NADP+ <=> trans-Hex-2-enoyl-[acp] + NADPH + H+ (R04956, EC 1.3.1.10). Catalysed by enoyl-[acyl-carrier protein] reductase I: KKZ03_11325.
9) Hexanoyl-[acp] + Malonyl-[acyl-carrier protein] <=> 3-Oxooctanoyl-[acp]. Hexanoyl-[acp] + Malonyl-[acyl-carrier protein] <=> 3-Oxooctanoyl-[acp] + CO2 + Acyl-carrier protein (R04957, EC 2.3.1.179, 2.3.1.41). Catalysed by 3-oxoacyl-[acyl-carrier-protein] synthase I: fabB, KKZ03_10345; 3-oxoacyl-[acyl-carrier-protein] synthase II: fabF, KKZ03_10330.
10) 3-Oxooctanoyl-[acp] <=> (3R)-3-Hydroxyoctanoyl-[acyl-carrier protein]. (3R)-3-Hydroxyoctanoyl-[acyl-carrier protein] + NADP+ <=> 3-Oxooctanoyl-[acp] + NADPH + H+ (R04536, EC 1.1.1.100). Catalysed by 3-oxoacyl-[acyl-carrier protein] reductase: fabG, KKZ03_12870.
11) (3R)-3-Hydroxyoctanoyl-[acyl-carrier protein] <=> trans-Oct-2-enoyl-[acp]. (3R)-3-Hydroxyoctanoyl-[acyl-carrier protein] <=> trans-Oct-2-enoyl-[acp] + H2O (R04537, EC 4.2.1.59). Catalysed by 3-hydroxyacyl-[acyl-carrier protein] dehydratase / trans-2-decenoyl-[acyl-carrier protein] isomerase: fabA; 3-hydroxyacyl-[acyl-carrier-protein] dehydratase: fabZ.
12) trans-Oct-2-enoyl-[acp] <=> Octanoyl-[acp]. Octanoyl-[acp] + NAD+ <=> trans-Oct-2-enoyl-[acp] + NADH + H+ (R04958, EC 1.3.1.9). Catalysed by enoyl-[acyl-carrier protein] reductase I: KKZ03_11325. Alternatively: Octanoyl-[acp] + NADP+ <=> trans-Oct-2-enoyl-[acp] + NADPH + H+ (R04959, EC 1.3.1.10). Catalysed by enoyl-[acyl-carrier protein] reductase I: KKZ03_11325.
13) Octanoyl-[acp] + Malonyl-[acyl-carrier protein] <=> 3-Oxodecanoyl-[acp]. Octanoyl-[acp] + Malonyl-[acyl-carrier protein] <=> 3-Oxodecanoyl-[acp] + CO2 + Acyl-carrier protein (R04960, EC 2.3.1.179, 2.3.1.41). Catalysed by 3-oxoacyl-[acyl-carrier-protein] synthase I: fabB, KKZ03_10345; 3-oxoacyl-[acyl-carrier-protein] synthase II: fabF, KKZ03_10330.
14) 3-Oxodecanoyl-[acp] <=> (3R)-3-Hydroxydecanoyl-[acyl-carrier protein]. (3R)-3-Hydroxydecanoyl-[acyl-carrier protein] + NADP+ <=> 3-Oxodecanoyl-[acp] + NADPH (R04534, EC 1.1.1.100). Catalysed by 3-oxoacyl-[acyl-carrier protein] reductase: fabG, KKZ03_12870.
15) (3R)-3-Hydroxydecanoyl-[acyl-carrier protein] <=> trans-Dec-2-enoyl-[acp]. (3R)-3-Hydroxydecanoyl-[acyl-carrier protein] <=> trans-Dec-2-enoyl-[acp] + H2O (R04535, EC 4.2.1.59). Catalysed by 3-hydroxyacyl-[acyl-carrier protein] dehydratase / trans-2-decenoyl-[acyl-carrier protein] isomerase: fabA; 3-hydroxyacyl-[acyl-carrier-protein] dehydratase: fabZ.
16) trans-Dec-2-enoyl-[acp] <=> Decanoyl-[acp]. Decanoyl-[acp] + NAD+ <=> trans-Dec-2-enoyl-[acp] + NADH + H+ (R04961, EC 1.3.1.9). Catalysed by enoyl-[acyl-carrier protein] reductase I: KKZ03_11325. Alternatively: Decanoyl-[acp] + NADP+ <=> trans-Dec-2-enoyl-[acp] + NADPH + H+ (R04962, EC 1.3.1.10). Catalysed by enoyl-[acyl-carrier protein] reductase I: KKZ03_11325.
17) Decanoyl-[acp] + Malonyl-[acyl-carrier protein] <=> 3-Oxododecanoyl-[acp]. Decanoyl-[acp] + Malonyl-[acyl-carrier protein] <=> 3-Oxododecanoyl-[acp] + CO2 + Acyl-carrier protein (R04963, EC 2.3.1.179, 2.3.1.41). Catalysed by 3-oxoacyl-[acyl-carrier-protein] synthase I: fabB, KKZ03_10345; 3-oxoacyl-[acyl-carrier-protein] synthase II: fabF, KKZ03_10330.
18) 3-Oxododecanoyl-[acp] <=> (3R)-3-Hydroxydodecanoyl-[acyl-carrier protein]. (3R)-3-Hydroxydodecanoyl-[acyl-carrier protein] + NADP+ <=> 3-Oxododecanoyl-[acp] + NADPH + H+ (R04964, EC 1.1.1.100). Catalysed by 3-oxoacyl-[acyl-carrier protein] reductase: fabG, KKZ03_12870.
19) (3R)-3-Hydroxydodecanoyl-[acyl-carrier protein] <=> trans-Dodec-2-enoyl-[acp]. (3R)-3-Hydroxydodecanoyl-[acyl-carrier protein] <=> trans-Dodec-2-enoyl-[acp] + H2O (R04965, EC 4.2.1.59). Catalysed by 3-hydroxyacyl-[acyl-carrier protein] dehydratase / trans-2-decenoyl-[acyl-carrier protein] isomerase: fabA; 3-hydroxyacyl-[acyl-carrier-protein] dehydratase: fabZ.
20) trans-Dodec-2-enoyl-[acp] <=> Dodecanoyl-[acyl-carrier protein]. Dodecanoyl-[acyl-carrier protein] + NAD+ <=> trans-Dodec-2-enoyl-[acp] + NADH + H+ (R04724, EC 1.3.1.9). Catalysed by enoyl-[acyl-carrier protein] reductase I: KKZ03_11325. Alternatively: Dodecanoyl-[acyl-carrier protein] + NADP+ <=> trans-Dodec-2-enoyl-[acp] + NADPH + H+ (R04725, EC 1.3.1.10). Catalysed by enoyl-[acyl-carrier protein] reductase I: KKZ03_11325.
21) Dodecanoyl-[acyl-carrier protein] + Malonyl-[acyl-carrier protein] <=> 3-Oxotetradecanoyl-[acp]. Dodecanoyl-[acyl-carrier protein] + Malonyl-[acyl-carrier protein] <=> 3-Oxotetradecanoyl-[acp] + CO2 + Acyl-carrier protein (R04726, EC 2.3.1.179, 2.3.1.41). Catalysed by 3-oxoacyl-[acyl-carrier-protein] synthase I: fabB, KKZ03_10345; 3-oxoacyl-[acyl-carrier-protein] synthase II: fabF, KKZ03_10330.
22) 3-Oxotetradecanoyl-[acp] <=> (3R)-3-Hydroxytetradecanoyl-[acyl-carrier protein]. (3R)-3-Hydroxytetradecanoyl-[acyl-carrier protein] + NADP+ <=> 3-Oxotetradecanoyl-[acp] + NADPH + H+ (R04566, EC 1.1.1.100). Catalysed by 3-oxoacyl-[acyl-carrier protein] reductase: fabG, KKZ03_12870.
23) (3R)-3-Hydroxytetradecanoyl-[acyl-carrier protein] <=> trans-Tetradec-2-enoyl-[acp]. (3R)-3-Hydroxytetradecanoyl-[acyl-carrier protein] <=> trans-Tetradec-2-enoyl-[acp] + H2O (R04568, EC 4.2.1.59). Catalysed by 3-hydroxyacyl-[acyl-carrier protein] dehydratase / trans-2-decenoyl-[acyl-carrier protein] isomerase: fabA; 3-hydroxyacyl-[acyl-carrier-protein] dehydratase: fabZ.
24) trans-Tetradec-2-enoyl-[acp] <=> Tetradecanoyl-[acp]. Tetradecanoyl-[acp] + NAD+ <=> trans-Tetradec-2-enoyl-[acp] + NADH + H+ (R04966, EC 1.3.1.9). Catalysed by enoyl-[acyl-carrier protein] reductase I: KKZ03_11325. Alternatively: Tetradecanoyl-[acp] + NADP+ <=> trans-Tetradec-2-enoyl-[acp] + NADPH + H+ (R04967, EC 1.3.1.10). Catalysed by enoyl-[acyl-carrier protein] reductase I: KKZ03_11325.
25) Tetradecanoyl-[acp] + Malonyl-[acyl-carrier protein] <=> 3-Oxohexadecanoyl-[acp]. Tetradecanoyl-[acp] + Malonyl-[acyl-carrier protein] <=> 3-Oxohexadecanoyl-[acp] + CO2 + Acyl-carrier protein (R04968, EC 2.3.1.179, 2.3.1.41). Catalysed by 3-oxoacyl-[acyl-carrier-protein] synthase I: fabB, KKZ03_10345; 3-oxoacyl-[acyl-carrier-protein] synthase II: fabF, KKZ03_10330.
26) 3-Oxohexadecanoyl-[acp] <=> (3R)-3-Hydroxypalmitoyl-[acyl-carrier protein]. (3R)-3-Hydroxypalmitoyl-[acyl-carrier protein] + NADP+ <=> 3-Oxohexadecanoyl-[acp] + NADPH + H+ (R04543, EC 1.1.1.100). Catalysed by 3-oxoacyl-[acyl-carrier protein] reductase: fabG, KKZ03_12870.
27) (3R)-3-Hydroxypalmitoyl-[acyl-carrier protein] <=> trans-Hexadec-2-enoyl-[acp]. (3R)-3-Hydroxypalmitoyl-[acyl-carrier protein] <=> trans-Hexadec-2-enoyl-[acp] + H2O (R04544, EC 4.2.1.59). Catalysed by 3-hydroxyacyl-[acyl-carrier protein] dehydratase / trans-2-decenoyl-[acyl-carrier protein] isomerase: fabA; 3-hydroxyacyl-[acyl-carrier-protein] dehydratase: fabZ.
28) trans-Hexadec-2-enoyl-[acp] <=> Hexadecanoyl-[acp]. Hexadecanoyl-[acp] + NAD+ <=> trans-Hexadec-2-enoyl-[acp] + NADH + H+ (R04969, EC 1.3.1.9). Catalysed by enoyl-[acyl-carrier protein] reductase I: KKZ03_11325. Alternatively: Hexadecanoyl-[acp] + NADP+ <=> trans-Hexadec-2-enoyl-[acp] + NADPH + H+ (R04970, EC 1.3.1.10). Catalysed by enoyl-[acyl-carrier protein] reductase I: KKZ03_11325.

Tetrahydrofolate biosynthesis, GTP => THF (module M00126, complete in this genome):
1) GTP <=> Formamidopyrimidine nucleoside triphosphate. GTP + H2O <=> Formamidopyrimidine nucleoside triphosphate (R00428, EC 3.5.4.16). Catalysed by GTP cyclohydrolase IA: folE (KKZ03_19245).
2) Formamidopyrimidine nucleoside triphosphate <=> 2,5-Diaminopyrimidine nucleoside triphosphate. Formamidopyrimidine nucleoside triphosphate + H2O <=> 2,5-Diaminopyrimidine nucleoside triphosphate + Formate (R05046, EC 3.5.4.16). Catalysed by GTP cyclohydrolase IA: folE.
3) 2,5-Diaminopyrimidine nucleoside triphosphate <=> 2,5-Diamino-6-(5'-triphosphoryl-3',4'-trihydroxy-2'-oxopentyl)-amino-4-oxopyrimidine (R05048, EC 3.5.4.16). Catalysed by GTP cyclohydrolase IA: folE.
4) 2,5-Diamino-6-(5'-triphosphoryl-3',4'-trihydroxy-2'-oxopentyl)-amino-4-oxopyrimidine <=> 7,8-Dihydroneopterin 3'-triphosphate. 7,8-Dihydroneopterin 3'-triphosphate + H2O <=> 2,5-Diamino-6-(5'-triphosphoryl-3',4'-trihydroxy-2'-oxopentyl)-amino-4-oxopyrimidine (R04639, EC 3.5.4.16). Catalysed by GTP cyclohydrolase IA: folE.
5) 7,8-Dihydroneopterin 3'-triphosphate <=> Dihydroneopterin phosphate. Reaction R04638. No gene is listed for this step.
6) Dihydroneopterin phosphate <=> 7,8-Dihydroneopterin. Reaction R04621. No gene is listed for this step.
Alternative to steps 5-6: 7,8-Dihydroneopterin 3'-triphosphate <=> 7,8-Dihydroneopterin. 7,8-Dihydroneopterin 3'-triphosphate + 3 H2O <=> 7,8-Dihydroneopterin + 3 Orthophosphate (R04620, EC 3.1.3.1). Catalysed by alkaline phosphatase: KKZ03_04055; alkaline phosphatase D: KKZ03_11055.
7) 7,8-Dihydroneopterin <=> 6-(Hydroxymethyl)-7,8-dihydropterin. 7,8-Dihydroneopterin <=> Glycolaldehyde + 6-(Hydroxymethyl)-7,8-dihydropterin (R03504, EC 4.1.2.25). Catalysed by 7,8-dihydroneopterin aldolase/epimerase/oxygenase: folB (KKZ03_01840).
8) 6-(Hydroxymethyl)-7,8-dihydropterin <=> 6-Hydroxymethyl-7,8-dihydropterin diphosphate. ATP + 6-(Hydroxymethyl)-7,8-dihydropterin <=> AMP + 6-Hydroxymethyl-7,8-dihydropterin diphosphate (R03503, EC 2.7.6.3). Catalysed by 2-amino-4-hydroxy-6-hydroxymethyldihydropteridine diphosphokinase: folK (KKZ03_01845), folK (KKZ03_02700).
9) From the product of step 7: 6-(Hydroxymethyl)-7,8-dihydropterin <=> Dihydropteroate. 6-(Hydroxymethyl)-7,8-dihydropterin + 4-Aminobenzoate <=> Dihydropteroate + H2O (R03066, EC 2.5.1.15). Catalysed by dihydropteroate synthase: folP (KKZ03_10190).
10) From the product of step 8: 6-Hydroxymethyl-7,8-dihydropterin diphosphate <=> Dihydropteroate. 6-Hydroxymethyl-7,8-dihydropterin diphosphate + 4-Aminobenzoate <=> Diphosphate + Dihydropteroate (R03067, EC 2.5.1.15). Catalysed by dihydropteroate synthase: folP.
11) Dihydropteroate <=> Dihydrofolate. ATP + Dihydropteroate + L-Glutamate <=> ADP + Orthophosphate + Dihydrofolate (R02237, EC 6.3.2.12, 6.3.2.17). Catalysed by dihydrofolate synthase / folylpolyglutamate synthase: folC (KKZ03_00335).
12) Dihydrofolate <=> Tetrahydrofolate. Tetrahydrofolate + NAD+ <=> Dihydrofolate + NADH + H+ (R00936, EC 1.5.1.3). Catalysed by dihydrofolate reductase: KKZ03_03975. Alternatively: Tetrahydrofolate + NADP+ <=> Dihydrofolate + NADPH + H+ (R00939, EC 1.5.1.3). Catalysed by dihydrofolate reductase: KKZ03_03975.

Pentose phosphate pathway (Pentose phosphate cycle) (module M00004, complete in this genome):
1) beta-D-Glucose 6-phosphate <=> D-Glucono-1,5-lactone 6-phosphate. beta-D-Glucose 6-phosphate + NADP+ <=> D-Glucono-1,5-lactone 6-phosphate + NADPH + H+ (R02736, EC 1.1.1.363, 1.1.1.49). Catalysed by glucose-6-phosphate 1-dehydrogenase: KKZ03_01930, zwf (KKZ03_11000). Alternatively: beta-D-Glucose 6-phosphate + NAD+ <=> D-Glucono-1,5-lactone 6-phosphate + NADH + H+ (R10907, EC 1.1.1.363). Catalysed by glucose-6-phosphate 1-dehydrogenase: KKZ03_01930, zwf.
2) D-Glucono-1,5-lactone 6-phosphate <=> 6-Phospho-D-gluconate. D-Glucono-1,5-lactone 6-phosphate + H2O <=> 6-Phospho-D-gluconate (R02035, EC 3.1.1.31). Catalysed by 6-phosphogluconolactonase: pgl (KKZ03_01935).
3) 6-Phospho-D-gluconate <=> D-Ribulose 5-phosphate. 6-Phospho-D-gluconate + NADP+ <=> D-Ribulose 5-phosphate + CO2 + NADPH + H+ (R01528, EC 1.1.1.44). Catalysed by 6-phosphogluconate dehydrogenase: gnd (KKZ03_01925). Alternatively: 6-Phospho-D-gluconate + NAD+ <=> D-Ribulose 5-phosphate + CO2 + NADH + H+ (R10221, EC 1.1.1.343). Catalysed by 6-phosphogluconate dehydrogenase: gnd.
4) D-Ribulose 5-phosphate <=> D-Xylulose 5-phosphate (R01529, EC 5.1.3.1). Catalysed by ribulose-phosphate 3-epimerase: rpe (KKZ03_05525).
5) From the product of step 3: D-Ribulose 5-phosphate <=> D-Ribose 5-phosphate. D-Ribose 5-phosphate <=> D-Ribulose 5-phosphate (R01056, EC 5.3.1.6). Catalysed by ribose 5-phosphate isomerase A: rpiA (KKZ03_05090).
6) D-Ribose 5-phosphate + D-Xylulose 5-phosphate <=> Sedoheptulose 7-phosphate + D-Glyceraldehyde 3-phosphate. Sedoheptulose 7-phosphate + D-Glyceraldehyde 3-phosphate <=> D-Ribose 5-phosphate + D-Xylulose 5-phosphate (R01641, EC 2.2.1.1). Catalysed by transketolase: KKZ03_04250, KKZ03_04255, tkt (KKZ03_07035), KKZ03_15215, KKZ03_15220.
7) Sedoheptulose 7-phosphate + D-Glyceraldehyde 3-phosphate <=> D-Erythrose 4-phosphate + D-Fructose 6-phosphate (R08575, EC 2.2.1.2). Catalysed by transaldolase: KKZ03_07050.
8) D-Erythrose 4-phosphate + D-Xylulose 5-phosphate <=> D-Fructose 6-phosphate + D-Glyceraldehyde 3-phosphate. D-Fructose 6-phosphate + D-Glyceraldehyde 3-phosphate <=> D-Erythrose 4-phosphate + D-Xylulose 5-phosphate (R01067, EC 2.2.1.1). Catalysed by transketolase: KKZ03_04250, KKZ03_04255, tkt, KKZ03_15215, KKZ03_15220.
9) D-Fructose 6-phosphate <=> alpha-D-Glucose 6-phosphate. alpha-D-Glucose 6-phosphate <=> D-Fructose 6-phosphate (R13199, EC 5.3.1.9). Catalysed by glucose-6-phosphate isomerase: KKZ03_05975, pgi (KKZ03_07930).
10) alpha-D-Glucose 6-phosphate <=> beta-D-Glucose 6-phosphate (R02739, EC 5.1.3.15, 5.3.1.9). Catalysed by glucose-6-phosphate 1-epimerase: KKZ03_08445; glucose-6-phosphate isomerase: KKZ03_05975, pgi.

Heme biosynthesis, plants and bacteria, glutamate => heme (module M00121, complete in this genome):
1) L-Glutamate <=> L-Glutamyl-tRNA(Glu). tRNA(Glu) + L-Glutamate + ATP <=> L-Glutamyl-tRNA(Glu) + Diphosphate + AMP (R05578, EC 6.1.1.17). Catalysed by glutamyl-tRNA synthetase: gltX (KKZ03_18115).
2) L-Glutamyl-tRNA(Glu) <=> (S)-4-Amino-5-oxopentanoate. L-Glutamyl-tRNA(Glu) + NADPH + H+ <=> (S)-4-Amino-5-oxopentanoate + tRNA(Glu) + NADP+ (R04109, EC 1.2.1.70). Catalysed by glutamyl-tRNA reductase: hemA (KKZ03_03240).
3) (S)-4-Amino-5-oxopentanoate <=> 5-Aminolevulinate. 5-Aminolevulinate <=> (S)-4-Amino-5-oxopentanoate (R02272, EC 5.4.3.8). Catalysed by glutamate-1-semialdehyde 2,1-aminomutase: hemL (KKZ03_06150).
4) 5-Aminolevulinate <=> Porphobilinogen. 2 5-Aminolevulinate <=> Porphobilinogen + 2 H2O (R00036, EC 4.2.1.24). Catalysed by porphobilinogen synthase: hemB (KKZ03_06830).
5) Porphobilinogen <=> Hydroxymethylbilane. 4 Porphobilinogen + H2O <=> Hydroxymethylbilane + 4 Ammonia (R00084, EC 2.5.1.61). Catalysed by hydroxymethylbilane synthase: hemC (KKZ03_08615).
6) Hydroxymethylbilane <=> Uroporphyrinogen III. Hydroxymethylbilane <=> Uroporphyrinogen III + H2O (R03165, EC 4.2.1.75). Catalysed by uroporphyrinogen III methyltransferase / synthase: KKZ03_08625.
7) Uroporphyrinogen III <=> Coproporphyrinogen III. Uroporphyrinogen III <=> Coproporphyrinogen III + 4 CO2 (R03197, EC 4.1.1.37). Catalysed by uroporphyrinogen decarboxylase: hemE (KKZ03_14925).
8) Coproporphyrinogen III <=> Protoporphyrinogen IX. Coproporphyrinogen III + Oxygen <=> Protoporphyrinogen IX + 2 CO2 + 2 H2O (R03220, EC 1.3.3.3). Catalysed by coproporphyrinogen III oxidase: hemF (KKZ03_10535). Alternatively: Coproporphyrinogen III + 2 S-Adenosyl-L-methionine <=> Protoporphyrinogen IX + 2 CO2 + 2 L-Methionine + 2 5'-Deoxyadenosine (R06895, EC 1.3.98.3). Catalysed by oxygen-independent coproporphyrinogen III oxidase: hemN (KKZ03_12855).
9) Protoporphyrinogen IX <=> Protoporphyrin. Protoporphyrinogen IX + 3 Quinone <=> Protoporphyrin + 3 Hydroquinone (R09489, EC 1.3.5.3). Catalysed by menaquinone-dependent protoporphyrinogen oxidase: hemG (KKZ03_16075). Alternatively: Protoporphyrinogen IX + 3 Acceptor <=> Protoporphyrin + 3 Reduced acceptor (R12605, EC 1.3.99.-). Catalysed by protoporphyrinogen IX oxidase: hemJ (KKZ03_08675).
10) Protoporphyrin <=> Heme. Protoporphyrin + Fe2+ <=> Heme + 2 H+ (R00310, EC 4.98.1.1). Catalysed by protoporphyrin/coproporphyrin ferrochelatase: hemH (KKZ03_19240).

Valine/isoleucine biosynthesis, pyruvate => valine / 2-oxobutanoate => isoleucine (module M00019, complete in this genome):
1) Pyruvate <=> (S)-2-Acetolactate. (S)-2-Acetolactate + CO2 <=> 2 Pyruvate (R00226, EC 2.2.1.6). Catalysed by acetolactate synthase I/II/III large subunit: KKZ03_03260; acetolactate synthase I/III small subunit: ilvN (KKZ03_03265).
2) (S)-2-Acetolactate <=> 3-Hydroxy-3-methyl-2-oxobutanoic acid (R05071, EC 1.1.1.86). Catalysed by ketol-acid reductoisomerase: ilvC (KKZ03_03270).
3) 3-Hydroxy-3-methyl-2-oxobutanoic acid => (R)-2,3-Dihydroxy-3-methylbutanoate. (R)-2,3-Dihydroxy-3-methylbutanoate + NADP+ <=> 3-Hydroxy-3-methyl-2-oxobutanoic acid + NADPH + H+ (R04440, EC 1.1.1.86). Catalysed by ketol-acid reductoisomerase: ilvC.
Alternative to steps 2-3: (S)-2-Acetolactate => (R)-2,3-Dihydroxy-3-methylbutanoate. (R)-2,3-Dihydroxy-3-methylbutanoate + NADP+ <=> (S)-2-Acetolactate + NADPH + H+ (R04439, EC 1.1.1.86). Catalysed by ketol-acid reductoisomerase: ilvC.
4) (R)-2,3-Dihydroxy-3-methylbutanoate <=> 3-Methyl-2-oxobutanoic acid. (R)-2,3-Dihydroxy-3-methylbutanoate <=> 3-Methyl-2-oxobutanoic acid + H2O (R04441, EC 4.2.1.9). Catalysed by dihydroxy-acid dehydratase: ilvD (KKZ03_12100), ilvD (KKZ03_21400).
5) 3-Methyl-2-oxobutanoic acid <=> L-Valine. L-Valine + 2-Oxoglutarate <=> 3-Methyl-2-oxobutanoic acid + L-Glutamate (R01214, EC 2.6.1.42). Catalysed by branched-chain amino acid aminotransferase: KKZ03_03675.
6) New starting compound: 2-Oxobutanoate <=> (S)-2-Aceto-2-hydroxybutanoate. Pyruvate + 2-Oxobutanoate <=> (S)-2-Aceto-2-hydroxybutanoate + CO2 (R08648, EC 2.2.1.6). Catalysed by acetolactate synthase I/II/III large subunit: KKZ03_03260; acetolactate synthase I/III small subunit: ilvN.
7) (S)-2-Aceto-2-hydroxybutanoate <=> (R)-3-Hydroxy-3-methyl-2-oxopentanoate (R05069, EC 1.1.1.86). Catalysed by ketol-acid reductoisomerase: ilvC.
8) (R)-3-Hydroxy-3-methyl-2-oxopentanoate => (R)-2,3-Dihydroxy-3-methylpentanoate. (R)-2,3-Dihydroxy-3-methylpentanoate + NADP+ <=> (R)-3-Hydroxy-3-methyl-2-oxopentanoate + NADPH + H+ (R05068, EC 1.1.1.86). Catalysed by ketol-acid reductoisomerase: ilvC.
9) (R)-2,3-Dihydroxy-3-methylpentanoate <=> (S)-3-Methyl-2-oxopentanoic acid. (R)-2,3-Dihydroxy-3-methylpentanoate <=> (S)-3-Methyl-2-oxopentanoic acid + H2O (R05070, EC 4.2.1.9). Catalysed by dihydroxy-acid dehydratase: ilvD.
10) (S)-3-Methyl-2-oxopentanoic acid <=> L-Isoleucine. L-Isoleucine + 2-Oxoglutarate <=> (S)-3-Methyl-2-oxopentanoic acid + L-Glutamate (R02199, EC 2.6.1.42). Catalysed by branched-chain amino acid aminotransferase: KKZ03_03675.

De novo purine biosynthesis, PRPP + glutamine => IMP (module M00048, complete in this genome):
1) 5-Phospho-alpha-D-ribose 1-diphosphate + L-Glutamine <=> 5-Phosphoribosylamine. 5-Phosphoribosylamine + Diphosphate + L-Glutamate <=> L-Glutamine + 5-Phospho-alpha-D-ribose 1-diphosphate + H2O (R01072, EC 2.4.2.14). Catalysed by amidophosphoribosyltransferase: purF (KKZ03_00350).
2) 5-Phosphoribosylamine <=> 5'-Phosphoribosylglycinamide. ATP + 5-Phosphoribosylamine + Glycine <=> ADP + Orthophosphate + 5'-Phosphoribosylglycinamide (R04144, EC 6.3.4.13). Catalysed by phosphoribosylamine---glycine ligase: purD (KKZ03_01710).
3) 5'-Phosphoribosylglycinamide <=> 5'-Phosphoribosyl-N-formylglycinamide. Formate + ATP + 5'-Phosphoribosylglycinamide <=> ADP + Orthophosphate + 5'-Phosphoribosyl-N-formylglycinamide (R06974, EC 6.3.1.21). Catalysed by phosphoribosylglycinamide formyltransferase 2: purT (KKZ03_19230).
4) 5'-Phosphoribosyl-N-formylglycinamide <=> 2-(Formamido)-N1-(5'-phosphoribosyl)acetamidine. ATP + 5'-Phosphoribosyl-N-formylglycinamide + L-Glutamine + H2O <=> ADP + Orthophosphate + 2-(Formamido)-N1-(5'-phosphoribosyl)acetamidine + L-Glutamate (R04463, EC 6.3.5.3). Catalysed by phosphoribosylformylglycinamidine synthase: purL (KKZ03_15875).
5) 2-(Formamido)-N1-(5'-phosphoribosyl)acetamidine <=> Aminoimidazole ribotide. ATP + 2-(Formamido)-N1-(5'-phosphoribosyl)acetamidine <=> ADP + Orthophosphate + Aminoimidazole ribotide (R04208, EC 6.3.3.1). Catalysed by phosphoribosylformylglycinamidine cyclo-ligase: purM (KKZ03_04160).
6) Aminoimidazole ribotide <=> 5-Carboxyamino-1-(5-phospho-D-ribosyl)imidazole. ATP + Aminoimidazole ribotide + HCO3- <=> ADP + Orthophosphate + 5-Carboxyamino-1-(5-phospho-D-ribosyl)imidazole (R07404, EC 6.3.4.18). Catalysed by 5-(carboxyamino)imidazole ribonucleotide synthase: KKZ03_04470.
7) 5-Carboxyamino-1-(5-phospho-D-ribosyl)imidazole <=> 1-(5-Phospho-D-ribosyl)-5-amino-4-imidazolecarboxylate (R07405, EC 5.4.99.18). Catalysed by 5-(carboxyamino)imidazole ribonucleotide mutase: purE (KKZ03_04475).
8) 1-(5-Phospho-D-ribosyl)-5-amino-4-imidazolecarboxylate <=> 1-(5'-Phosphoribosyl)-5-amino-4-(N-succinocarboxamide)-imidazole. ATP + 1-(5-Phospho-D-ribosyl)-5-amino-4-imidazolecarboxylate + L-Aspartate <=> ADP + Orthophosphate + 1-(5'-Phosphoribosyl)-5-amino-4-(N-succinocarboxamide)-imidazole (R04591, EC 6.3.2.6). Catalysed by phosphoribosylaminoimidazole-succinocarboxamide synthase: KKZ03_04585.
9) 1-(5'-Phosphoribosyl)-5-amino-4-(N-succinocarboxamide)-imidazole <=> 1-(5'-Phosphoribosyl)-5-amino-4-imidazolecarboxamide. 1-(5'-Phosphoribosyl)-5-amino-4-(N-succinocarboxamide)-imidazole <=> Fumarate + 1-(5'-Phosphoribosyl)-5-amino-4-imidazolecarboxamide (R04559, EC 4.3.2.2). Catalysed by adenylosuccinate lyase: purB (KKZ03_00735).
10) 1-(5'-Phosphoribosyl)-5-amino-4-imidazolecarboxamide <=> 1-(5'-Phosphoribosyl)-5-formamido-4-imidazolecarboxamide. 10-Formyltetrahydrofolate + 1-(5'-Phosphoribosyl)-5-amino-4-imidazolecarboxamide <=> Tetrahydrofolate + 1-(5'-Phosphoribosyl)-5-formamido-4-imidazolecarboxamide (R04560, EC 2.1.2.3). Catalysed by phosphoribosylaminoimidazolecarboxamide formyltransferase / IMP cyclohydrolase: purH (KKZ03_01705).
11) 1-(5'-Phosphoribosyl)-5-formamido-4-imidazolecarboxamide <=> IMP. IMP + H2O <=> 1-(5'-Phosphoribosyl)-5-formamido-4-imidazolecarboxamide (R01127, EC 3.5.4.10). Catalysed by phosphoribosylaminoimidazolecarboxamide formyltransferase / IMP cyclohydrolase: purH.

Citrate cycle (TCA cycle, Krebs cycle) (module M00009, complete in this genome):
1) Acetyl-CoA + Oxaloacetate <=> Citrate. Citrate + CoA <=> Acetyl-CoA + H2O + Oxaloacetate (R00351, EC 2.3.3.1). Catalysed by citrate synthase: gltA (KKZ03_10985), KKZ03_19520.
2) Citrate <=> Isocitrate. Citrate <=> cis-Aconitate + H2O (R01325, EC 4.2.1.3). Catalysed by aconitate hydratase 2 / 2-methylisocitrate dehydratase: acnB (KKZ03_17915). Then: Isocitrate <=> cis-Aconitate + H2O (R01900, EC 4.2.1.3). Catalysed by aconitate hydratase 2 / 2-methylisocitrate dehydratase: acnB. Alternatively: Citrate <=> Isocitrate (R01324, EC 4.2.1.3). Catalysed by aconitate hydratase 2 / 2-methylisocitrate dehydratase: acnB.
3) Isocitrate <=> 2-Oxoglutarate. Isocitrate + NAD+ <=> 2-Oxoglutarate + CO2 + NADH + H+ (R00709, EC 1.1.1.41). Catalysed by isocitrate dehydrogenase (NAD+): KKZ03_10310.
4) 2-Oxoglutarate + Enzyme N6-(lipoyl)lysine => [Dihydrolipoyllysine-residue succinyltransferase] S-succinyldihydrolipoyllysine. 2-Oxoglutarate + Thiamin diphosphate <=> 3-Carboxy-1-hydroxypropyl-ThPP + CO2 (R00621, EC 1.2.4.2). Catalysed by 2-oxoglutarate dehydrogenase E1 component: KKZ03_14805. Then: 3-Carboxy-1-hydroxypropyl-ThPP + Enzyme N6-(lipoyl)lysine <=> [Dihydrolipoyllysine-residue succinyltransferase] S-succinyldihydrolipoyllysine + Thiamin diphosphate (R03316, EC 1.2.4.2). Catalysed by 2-oxoglutarate dehydrogenase E1 component: KKZ03_14805. Alternatively: 2-Oxoglutarate + Enzyme N6-(lipoyl)lysine <=> [Dihydrolipoyllysine-residue succinyltransferase] S-succinyldihydrolipoyllysine + CO2 (R01700, EC 1.2.4.2). Catalysed by 2-oxoglutarate dehydrogenase E1 component: KKZ03_14805.
5) [Dihydrolipoyllysine-residue succinyltransferase] S-succinyldihydrolipoyllysine => Succinyl-CoA + Enzyme N6-(dihydrolipoyl)lysine. Succinyl-CoA + Enzyme N6-(dihydrolipoyl)lysine <=> CoA + [Dihydrolipoyllysine-residue succinyltransferase] S-succinyldihydrolipoyllysine (R02570, EC 2.3.1.61). Catalysed by 2-oxoglutarate dehydrogenase E2 component (dihydrolipoamide succinyltransferase): odhB (KKZ03_14810).
6) Enzyme N6-(dihydrolipoyl)lysine <=> Enzyme N6-(lipoyl)lysine. Enzyme N6-(dihydrolipoyl)lysine + NAD+ <=> Enzyme N6-(lipoyl)lysine + NADH + H+ (R07618, EC 1.8.1.4). Catalysed by dihydrolipoyl dehydrogenase: lpdA (KKZ03_02760), lpdA (KKZ03_14555), lpdA (KKZ03_14815).
7) Succinyl-CoA <=> Succinate. ATP + Succinate + CoA <=> ADP + Orthophosphate + Succinyl-CoA (R00405, EC 6.2.1.5). Catalysed by succinyl-CoA synthetase alpha subunit: sucD (KKZ03_04125); succinyl-CoA synthetase beta subunit: sucC (KKZ03_04120).
8) Succinate <=> Fumarate. Quinone + Succinate <=> Hydroquinone + Fumarate (R02164, EC 1.3.5.1). Catalysed by succinate dehydrogenase flavoprotein subunit: KKZ03_14490; succinate dehydrogenase iron-sulfur subunit: KKZ03_14495; succinate dehydrogenase cytochrome b subunit: sdhC (KKZ03_14480); succinate dehydrogenase membrane anchor subunit: sdhD (KKZ03_14485).
9) Fumarate <=> (S)-Malate. (S)-Malate <=> Fumarate + H2O (R01082, EC 4.2.1.2). Catalysed by fumarate hydratase, class I: KKZ03_09335.
10) (S)-Malate <=> Oxaloacetate. (S)-Malate + NAD+ <=> Oxaloacetate + NADH + H+ (R00342, EC 1.1.1.37). Catalysed by malate dehydrogenase: KKZ03_00275.

Lysine biosynthesis, succinyl-DAP pathway, aspartate => lysine (module M00016, complete in this genome):
1) L-Aspartate <=> 4-Phospho-L-aspartate. ATP + L-Aspartate <=> ADP + 4-Phospho-L-aspartate (R00480, EC 2.7.2.4). Catalysed by aspartate kinase: KKZ03_19780.
2) 4-Phospho-L-aspartate <=> L-Aspartate 4-semialdehyde. L-Aspartate 4-semialdehyde + Orthophosphate + NADP+ <=> 4-Phospho-L-aspartate + NADPH + H+ (R02291, EC 1.2.1.11). Catalysed by aspartate-semialdehyde dehydrogenase: KKZ03_14790.
3) L-Aspartate 4-semialdehyde <=> (2S,4S)-4-Hydroxy-2,3,4,5-tetrahydrodipicolinate. L-Aspartate 4-semialdehyde + Pyruvate <=> (2S,4S)-4-Hydroxy-2,3,4,5-tetrahydrodipicolinate + H2O (R10147, EC 4.3.3.7). Catalysed by 4-hydroxy-tetrahydrodipicolinate synthase: dapA (KKZ03_15865), KKZ03_17770.
